One subsystem of MEint3864 (joshamilton/Hamilton_acI_2017), a genome-scale metabolic model of an organism or community that the file does not name: 4 reactions and 3 genes.
The model file names no subsystems; reactions are grouped by the subsystem or pathway that their identifiers have in BiGG, VMH, KEGG or MetaCyc, so a group may be only a fragment of its pathway.

1. Tetrahydrofolate:L-glutamate gamma-ligase (ADP-forming), EC 6.3.2.17
   L-Glutamate + Tetrahydrofolate => THF-L-glutamate  (cytosol)
   Genes: MEint3864_CDS_1352 and MEint3864_CDS_1352

2. chorismate:L-glutamine aminotransferase, EC 2.6.1.85
   Chorismate <=> ADC  (cytosol)
   Genes: MEint3864_CDS_955

3. 4-amino-4-deoxychorismate pyruvate-lyase, EC 4.1.3.38
   ADC => Pyruvate + ABEE  (cytosol)
   Genes: MEint3864_CDS_954

4. 7,8-dihydropteroate:L-glutamate ligase (ADP-forming), EC 6.3.2.12, 6.3.2.17
   L-Glutamate + Dihydropteroate => Dihydrofolate  (cytosol)
   Genes: MEint3864_CDS_1352 and MEint3864_CDS_1352

Genes: MEint3864_CDS_954, MEint3864_CDS_1352, MEint3864_CDS_955

Subsystem: Folate biosynthesis